A KEGG organism pathway
Organism: Acidithiobacillus ferrooxidans ATCC 23270 (Prokaryotes > Bacteria > other Pseudomonadota > Acidithiobacillus)
The steps and any description are KEGG's general ones. This genome's genes are matched to them by orthology.

## Genes
* AFE_0220: AMP-binding protein [K01897; EC 6.2.1.3]
* icd (AFE_0424): isocitrate dehydrogenase, NADP-dependent [K00031; EC 1.1.1.42]
* sod (AFE_1898): superoxide dismutase [K04564; EC 1.15.1.1]

Name of this pathway: Peroxisome - Acidithiobacillus ferrooxidans ATCC 23270
KEGG pathway afr04146
Class: Cellular Processes > Transport and catabolism
